A KEGG organism pathway
Organism: Gordonia sp. SMJS1 (Prokaryotes > Bacteria > Actinomycetota > Gordonia)
Derived from the reference map by orthology, which does not show that the pathway is active here.

Reaction sequence 1:
1) Sulfate <=> Adenylyl sulfate. ATP + Sulfate <=> Diphosphate + Adenylyl sulfate (R00529, EC 2.7.7.4). Catalysed by bifunctional enzyme CysN/CysC: cysC (QAD21_04195), cysC (QAD21_07445); sulfate adenylyltransferase subunit 1: QAD21_15935; sulfate adenylyltransferase subunit 2: cysD (QAD21_04190), cysD (QAD21_07440), cysD (QAD21_15930).
2) Adenylyl sulfate => 3'-Phosphoadenylyl sulfate. ATP + Adenylyl sulfate <=> ADP + 3'-Phosphoadenylyl sulfate (R00509, EC 2.7.1.25). Catalysed by bifunctional enzyme CysN/CysC: cysC.
3) 3'-Phosphoadenylyl sulfate => Sulfite. Thioredoxin + 3'-Phosphoadenylyl sulfate <=> Thioredoxin disulfide + Sulfite + Adenosine 3',5'-bisphosphate (R02021, EC 1.8.4.8). Catalysed by phosphoadenosine phosphosulfate reductase: QAD21_15925, QAD21_25205.
4) Sulfite <=> Hydrogen sulfide. Hydrogen sulfide + 3 NADP+ + 3 H2O <=> Sulfite + 3 NADPH + 3 H+ (R00858, EC 1.8.1.2). Catalysed by sulfite reductase (NADPH) flavoprotein alpha-component: QAD21_06745, QAD21_09195. Alternatively: Hydrogen sulfide + 6 Oxidized ferredoxin + 3 H2O <=> Sulfite + 6 Reduced ferredoxin + 6 H+ (R00859, EC 1.8.7.1). Catalysed by sulfite reductase (ferredoxin): QAD21_15920.

Further reactions:
- O-Acetyl-L-serine + Hydrogen sulfide => L-Cysteine. O-Acetyl-L-serine + Hydrogen sulfide <=> L-Cysteine + Acetate (R00897, EC 2.5.1.47). Catalysed by cysteine synthase: QAD21_04835.
- 3'-Phosphoadenylyl sulfate => Adenylyl sulfate. 3'-Phosphoadenylyl sulfate + H2O <=> Adenylyl sulfate + Orthophosphate (R00508, EC 3.1.3.7). Catalysed by 3'(2'), 5'-bisphosphate nucleotidase: QAD21_06435; bifunctional oligoribonuclease and PAP phosphatase NrnA: QAD21_10365.
- O-Succinyl-L-homoserine + Hydrogen sulfide => Succinate + L-Homocysteine. O-Succinyl-L-homoserine + Hydrogen sulfide <=> L-Homocysteine + Succinate (R01288, EC 2.5.1.48, 2.5.1.-). Catalysed by cystathionine gamma-synthase: QAD21_07775; O-succinylhomoserine sulfhydrylase: QAD21_19645.
- Hydrogen sulfide => Polysulfide. n Hydrogen sulfide + n Quinone <=> Polysulfide + n Hydroquinone (R10152, EC 1.8.5.4). Catalysed by sulfide:quinone oxidoreductase: QAD21_17120.
- Thiosulfate => Sulfite. Thiosulfate + Cyanide ion <=> Sulfite + Thiocyanate (R01931, EC 2.8.1.1). Catalysed by thiosulfate/3-mercaptopyruvate sulfurtransferase: QAD21_08810, QAD21_10935, QAD21_19155, QAD21_20300.
- L-Homoserine => O-Succinyl-L-homoserine. Succinyl-CoA + L-Homoserine <=> CoA + O-Succinyl-L-homoserine (R01777, EC 2.3.1.46). Catalysed by homoserine O-acetyltransferase/O-succinyltransferase: QAD21_08290.
- Taurine => Sulfite. Taurine + 2-Oxoglutarate + Oxygen <=> Sulfite + Aminoacetaldehyde + Succinate + CO2 (R05320, EC 1.14.11.17). Catalysed by taurine dioxygenase: QAD21_06635.
- Alkanesulfonate => Sulfite. Alkanesulfonate + Reduced FMN + Oxygen <=> Aldehyde + FMN + Sulfite + H2O (R07210, EC 1.14.14.5). Catalysed by FMN reductase: QAD21_18250; alkanesulfonate monooxygenase: QAD21_17055.
- Dimethyl sulfone => Methanesulfonic acid. Dimethyl sulfone + 2 Reduced FMN + 2 Oxygen <=> Methanesulfonic acid + Formaldehyde + 2 FMN + 2 H2O (R10203, EC 1.14.14.35). Catalysed by dimethylsulfone monooxygenase: sfnG (QAD21_07525).
- Methanesulfonic acid => Sulfite. Methanesulfonic acid + Reduced FMN + Oxygen <=> FMN + Sulfite + H2O + Formaldehyde (R10206, EC 1.14.14.34, 1.14.14.5). Catalysed by FMN reductase: QAD21_18250; alkanesulfonate monooxygenase: QAD21_17055.

Other genes on the map:
- QAD21_06620: taurine transport system permease protein [K15552]
- QAD21_06625: taurine transport system substrate-binding protein [K15551]
- QAD21_06630: taurine transport system ATP-binding protein [K10831; EC 7.6.2.7]
- QAD21_17060: sulfonate transport system substrate-binding protein [K15553]
- QAD21_17065: sulfonate transport system ATP-binding protein [K15555; EC 7.6.2.14]
- QAD21_17070: sulfonate transport system permease protein [K15554]
- QAD21_18785: sulfonate transport system permease protein [K15554]
- QAD21_18790: sulfonate transport system ATP-binding protein [K15555; EC 7.6.2.14]
- QAD21_18805: sulfonate transport system substrate-binding protein [K15553]
- QAD21_23270: sulfonate transport system ATP-binding protein [K15555; EC 7.6.2.14]
- QAD21_23275: sulfonate transport system permease protein [K15554]
- QAD21_23280: sulfonate transport system substrate-binding protein [K15553]

Compounds on the reference map, across all species:
Acetate; Succinate; 3'-Phosphoadenylyl sulfate; Adenosine 3',5'-bisphosphate; Sulfate; L-Serine; L-Methionine; Acetaldehyde; Sulfur; Sulfite; L-Cysteine; L-Homocysteine; Propanoate; Adenylyl sulfate; Taurine; L-Homoserine; Hydrogen sulfide; Thiosulfate; Methanethiol; Acrylic acid; Dimethyl sulfide; Propenoyl-CoA; O-Acetyl-L-serine; 3-Hydroxypropanoate; O-Succinyl-L-homoserine; 4-Methylthio-2-oxobutanoic acid; Trithionate; Tetrathionate; S-Methyl-L-methionine; 2-(Methylthio)ethanesulfonate; S,S-Dimethyl-beta-propiothetin; 3-(Methylthio)propanoate; Dimethyl sulfone; Dimethyl sulfoxide; Methanesulfonic acid; Alkanesulfonate; S-Sulfanylglutathione; Polysulfide; 3-(Methylthio)propanoyl-CoA; 3-(Methylthio)acryloyl-CoA; (2R)-2-Hydroxy-4-(methylsulfanyl)butanoate; (2R)-4-(Dimethylsulfaniumyl)-2-hydroxybutanoate; Protein-trisulfide; 3-Aminopropyl(dimethyl)sulfanium; 3-Dimethylsulfoniopropionaldehyde

Name of this pathway: Sulfur metabolism - Gordonia sp. SMJS1
KEGG pathway gos00920
Class: Metabolism > Energy metabolism

Sulfur is an essential element for life and the metabolism of organic sulfur compounds plays an important role in the global sulfur cycle. Sulfur occurs in various oxidation states ranging from +6 in sulfate to -2 in sulfide (H2S). Sulfate reduction can occur in both an energy consuming assimilatory pathway and an energy producing dissimilatory pathway. The assimilatory pathway, which is found in a wide range of organisms, produces reduced sulfur compounds for the biosynthesis of S-containing amino acids and does not lead to direct excretion of sulfide. In the dissimilatory pathway, which is restricted to obligatory anaerobic bacterial and archaeal lineages, sulfate (or sulfur) is the terminal electron acceptor of the respiratory chain producing large quantities of inorganic sulfide. Both pathways start from the activation of sulfate by reaction with ATP to form adenylyl sulfate (APS). In the assimilatory pathway APS is converted to 3'-phosphoadenylyl sulfate (PAPS) and then reduced to sulfite, and sulfite is further reduced to sulfide by the assimilatory sulfite reductase. In the dissimilatory pathway APS is directly reduced to sulfite, and sulfite is further reduced to sulfide by the dissimilatory sulfite reductase. The capacity for oxidation of sulfur is quite widespread among bacteria and archaea, comprising phototrophs and chemolithoautotrophs. The SOX (sulfur-oxidation) system is a well-known sulfur oxidation pathway and is found in both photosynthetic and non-photosynthetic sulfur-oxidizing bacteria. Green sulfur bacteria and purple sulfur bacteria carry out anoxygenic photosynthesis with reduced sulfur compounds such as sulfide and elemental sulfur, as well as thiosulfate (in some species with the SOX system), as the electron donor for photoautotrophic growth. In some chemolithoautotrophic sulfur oxidizers (such as Thiobacillus denitrificans), it has been suggested that dissimilatory sulfur reduction enzymes operate in the reverse direction, forming a sulfur oxidation pathway from sulfite to APS and then to sulfate.

Modules complete in this genome:
- Assimilatory sulfate reduction, sulfate => H2S (M00176)

Related pathways:
- Glycine, serine and threonine metabolism; Cysteine and methionine metabolism; Propanoate metabolism; Methane metabolism; Other carbon fixation pathways
